Organism: Mus musculus
Category: Metabolic

Steps:
1. NADH + Dihydroxyacetone phosphate + Hydrogen Ion => NAD + Glycerol 3-phosphate; enzyme: Glycerol-3-phosphate dehydrogenase [NAD(+)], cytoplasmic (Gpd1)
2. Anteisopentacosanoyl-CoA + Glycerol 3-phosphate => Coenzyme A + LPA(a-25:0/0:0); enzyme: Glycerol-3-phosphate acyltransferase 1, mitochondrial (Gpam)
3. Transport: LPA(a-25:0/0:0) [Mitochondrial Outer Membrane] => LPA(a-25:0/0:0) [Endoplasmic Reticulum Membrane]
4. LPA(a-25:0/0:0) + Stearoyl-CoA => Coenzyme A + PA(a-25:0/18:0); enzyme: 1-acyl-sn-glycerol-3-phosphate acyltransferase beta (Agpat2)
5. Water + PA(a-25:0/18:0) => DG(a-25:0/18:0/0:0) + Phosphate; enzyme: Phosphatidate phosphatase LPIN1 (Lpin1)
6. DG(a-25:0/18:0/0:0) + Isoheptadecanoyl-CoA => Coenzyme A + TG(a-25:0/18:0/i-17:0); enzyme: Diacylglycerol O-acyltransferase 1 (Dgat1)

Linked pathways:
Glycolysis via Dihydroxyacetone phosphate

Proteins:
Diacylglycerol O-acyltransferase 1 (Dgat1, Q9Z2A7); Glycerol-3-phosphate acyltransferase 1, mitochondrial (Gpam, Q61586); Phosphatidate phosphatase LPIN1 (Lpin1, Q91ZP3); 1-acyl-sn-glycerol-3-phosphate acyltransferase beta (Agpat2, Q8K3K7); Glycerol-3-phosphate dehydrogenase [NAD(+)], cytoplasmic (Gpd1, P13707)

Metabolites:
Anteisopentacosanoyl-CoA; Coenzyme A; DG(a-25:0/18:0/0:0); Dihydroxyacetone phosphate; Glycerol 3-phosphate; Hydrogen Ion; Isoheptadecanoyl-CoA; LPA(a-25:0/0:0); NAD; NADH; PA(a-25:0/18:0); Phosphate; Stearoyl-CoA; TG(a-25:0/18:0/i-17:0); Water

Description:
A triglyceride (TG, triacylglycerol, TAG, or triacylglyceride) is an ester derived from glycerol and three fatty acids. Triglycerides are the main constituents of body fat in humans and other animals, as well as vegetable fat. They are also present in the blood to enable the bidirectional transference of adipose fat and blood glucose from the liver, and are a major component of human skin oils (Wikipedia). De novo biosynthesis of triglycerides is also known as the phosphatidic acid pathway, and it is mainly associated with the liver and adipose tissue. All membrane-localized enzymes are coloured dark green in the image. First, dihydroxyacetone phosphate (or glycerone phosphate) from glycolysis is used by the cytosolic enzyme glycerol-3-phosphate dehydrogenase [NAD(+)] to synthesize sn-glycerol 3-phosphate. Second, the mitochondrial outer membrane enzyme glycerol-3-phosphate acyltransferase esterifies an acyl-group to the sn-1 position of sn-glycerol 3-phosphate to form 1-acyl-sn-glycerol 3-phosphate (lysophosphatidic acid or LPA). The next three steps are localized to the endoplasmic reticulum membrane. The enzyme 1-acyl-sn-glycerol-3-phosphate acyltransferase converts LPA into phosphatidic acid (1,2-diacyl-sn-glycerol 3-phosphate) by esterifying an acyl-group to the sn-2 position of the glycerol backbone. Next, magnesium-dependent phosphatidate phosphatase catalyzes the conversion of phosphatidic acid into diacylglycerol. Last, the enzyme diacylglycerol O-acyltransferase synthesizes triacylglycerol from diacylglycerol and a fatty acyl-CoA.

Pathway: De Novo Triacylglycerol Biosynthesis TG(a-25:0/18:0/i-17:0) (SMP0103481, PW104521)